Test_Vnatri (27410/group-assignment-2021-Group-69420-lycopene-production-in-S.cerevisiae): Carbohydrates and related molecules
Organism: an organism or community that the file does not name
13 reactions and 7 genes.
The model file names no subsystems; reactions are grouped by the subsystem or pathway that their identifiers have in BiGG, VMH, KEGG or MetaCyc, so a group may be only a fragment of its pathway.

- Starch → Dextrin in the extracellular space. Alpha amylase (EC 3.2.1.1), encoded by WP_020335341.1.
- H2O + NAD+ + Propanal → 2 H+ + NADH + Propionate (n-C3:0) in the cytosol. Aldehyde dehydrogenase  propanal  NAD, encoded by WP_020335441.1.
- H2O + NAD+ + Aminoacetaldehyde → Glycine + H+ + NADH in the cytosol. Aldehyde dehydrogenase  aminoacetaldehyde  NAD, encoded by WP_020335441.1.
- H2O + NAD+ + Hexanal → 2 H+ + Hexanoate (n-C6:0) + NADH in the cytosol. Aldehyde dehydrogenase  hexanal  NAD (EC 1.2.1.3, 1.2.1.36, 1.2.1.48), encoded by WP_020335441.1.
- L-Arabinose + H+ + NADPH ⇌ NADP+ + L Arabinitol in the cytosol. Arabinose reductase (EC 1.1.1.2, 1.1.1.21), encoded by WP_020335250.1.
- H2O + Cellobiose → 2 D-Glucose in the extracellular space. Beta glucosidase  cellobiose (EC 3.2.1.21, 3.2.1.74), encoded by WP_020333168.1.
- H2O + Alpha Methyl D glucoside → D-Glucose + Methanol in the extracellular space. Beta glucosidase  methyl alpha D glucoside (EC 3.2.1.21), encoded by WP_020333168.1.
- H2O + Beta Methylglucoside → D-Glucose + Methanol in the extracellular space. Beta glucosidase (EC 3.2.1.21), encoded by WP_020333168.1.
- 2 Glyoxylate + H+ → CO2 + 2 Hydroxy 3 oxopropanoate in the cytosol. Glyoxalate carboligase (EC 4.1.1.47), no gene assigned.
- (R)-Glycerate + NAD+ ⇌ H+ + NADH + 2 Hydroxy 3 oxopropanoate in the cytosol. 2 hydroxy 3 oxopropionate reductase  NAD (EC 1.1.1, 1.1.1.60), encoded by WP_020335437.1.
- ATP + 2-Inosose → ADP + Dihydroxyacetone phosphate + 2 H+ + Malonate semialdehyde in the cytosol. Inositol catabolic reactions  lumped, no gene assigned.
- Beta D glucose 6 phosphate ⇌ Beta D Glucose 1 phosphate in the cytosol. B phosphoglucomutase (EC 5.4.2.6), encoded by WP_024373006.1.
- H2O + Salicin 6-phosphate → D-Glucose 6-phosphate + 2 Hydroxymethyl phenol in the cytosol. Salicin 6 phosphate glucohydrolase (EC 3.2.1.86), encoded by WP_020334101.1.